1316413.3 (emmamglass/PATHGENN): Purine metabolism
Organism: Streptococcus salivarius
72 reactions and 74 genes.
The model file names no subsystems; reactions are grouped by the subsystem or pathway that their identifiers have in BiGG, VMH, KEGG or MetaCyc, so a group may be only a fragment of its pathway.
The model names genes by KEGG entries, such as abi:Aboo_1160. These are probably homologs, not this organism's own genes.

1. 2'-Deoxyguanosine 5'-diphosphate:oxidized-thioredoxin (rxn30429_c), EC 1.17.4.1
   GDP + trdrd <-> dGDP + H2O + trdox  (cytosol)
   Genes: abi:Aboo_1160 or jpo:G7058_09485 or strs:SSAL8618_04260 or ssr:SALIVB_1290

2. Dgmp Phosphotransferase (rxn32939_c), EC 2.7.4.12, 2.7.4.8
   ATP + H+ + dGMP <-> ADP + dGDP  (cytosol)
   Genes: ssr:SALIVB_0578

3. dATP:pyruvate O2-phosphotransferase (rxn35430_c), EC 2.7.1.40
   Phosphoenolpyruvate + H+ + dGDP <-> Pyruvate + dGTP  (cytosol)
   Genes: ssr:SALIVB_1191

4. GTP:pyruvate 2-O-phosphotransferase (rxn35442_c), EC 2.7.1.40
   GDP + Phosphoenolpyruvate + H+ <-> Pyruvate + GTP  (cytosol)
   Genes: ssr:SALIVB_1191

5. dATP:pyruvate 2-O-phosphotransferase (rxn35439_c), EC 2.7.1.40
   Phosphoenolpyruvate + H+ + dADP <-> Pyruvate + dATP  (cytosol)
   Genes: ssr:SALIVB_1191

6. Dadp Phosphotransferase (rxn31847_c), EC 2.7.4.6
   ATP + dADP <-> ADP + dATP  (cytosol)
   Genes: ssah:HSISS4_01032

7. 2'-Deoxyguanosine 5'-triphosphate diphosphohydrolase (rxn32974_c), EC 3.6.1.-, 3.6.1.19
   H2O + dGTP -> dGMP + PPi + 2 H+  (cytosol)
   Genes: ssah:HSISS4_00204 or ntr:B0W44_04475 or htq:FRZ44_51300

8. 2'-Deoxyguanosine 5'-monophosphate phosphohydrolase (rxn32378_c), EC 3.1.3.5
   H2O + dGMP -> Phosphate + Deoxyguanosine  (cytosol)
   Genes: llm:llmg_0192 or bana:BARAN1_0251 or ssah:HSISS4_00956 or paee:R70331_06225

9. Dgdp Phosphotransferase (rxn33383_c), EC 2.7.4.6
   ATP + dGDP <-> ADP + dGTP  (cytosol)
   Genes: ssah:HSISS4_01032

10. 2'-Deoxyadenosine 5'-diphosphate:oxidized-thioredoxin (rxn30428_c), EC 1.17.4.1
   ADP + trdrd <-> dADP + H2O + trdox  (cytosol)
   Genes: abi:Aboo_1160 or jpo:G7058_09485 or strs:SSAL8618_04260 or ssr:SALIVB_1290

11. Atp:Damp Phosphotransferase (rxn32473_c), EC 2.7.4.11, 2.7.4.3
   dAMP + ATP + H+ <-> ADP + dADP  (cytosol)
   Genes: ssah:HSISS4_01802

12. Gtp Diphosphokinase (rxn33193_c), EC 2.7.6.5
   GTP + ATP <-> Guanosine 5'-triphosphate,3'-diphosphate + AMP + 2 H+  (cytosol)
   Genes: ssah:HSISS4_00114 or stj:SALIVA_1522 or lai:LAC30SC_07970 or ssah:HSISS4_00351

13. Guanosine-5'-Triphosphate,3'-Diphosphate Pyrophosphatase (rxn33412_c), EC 3.6.1.11, 3.6.1.40
   H2O + Guanosine 5'-triphosphate,3'-diphosphate -> Phosphate + H+ + Guanosine 3',5'-bis(diphosphate)  (cytosol)
   Genes: tav:G4V39_10830

14. Guanosine-3',5'-bis(diphosphate) 3'-pyrophosphohydrolase (rxn33062_c), EC 3.1.7.2
   Guanosine 3',5'-bis(diphosphate) + H2O -> PPi + GDP  (cytosol)
   Genes: ssah:HSISS4_00114

15. Glutamine Ribosylpyrophosphate 5-Phosphate Amidotransferase (rxn28100_c), EC 2.4.2.14
   H2O + L-Glutamine + PRPP -> PPi + L-Glutamate + H+ + 5-Phosphoribosylamine  (cytosol)
   Genes: ssah:HSISS4_00024

16. Phosphoribosylglycinamide Synthetase (rxn27916_c), EC 6.3.4.13
   Glycine + 5-Phosphoribosylamine + ATP -> GAR + ADP + Phosphate + H+  (cytosol)
   Genes: ssah:HSISS4_00030

17. Phosphoribosylglycinamide Formyltransferase (rxn32750_c), EC 2.1.2.2
   10-Formyltetrahydrofolate + GAR <-> H+ + Tetrahydrofolate + N-Formyl-GAR  (cytosol)
   Genes: stf:Ssal_02137 or stc:str0034

18. 10-Formyltetrahydrofolate:5'-phosphoribosyl-5-amino-4- (rxn27692_c), EC 2.1.2.3
   AICAR + 10-Formyltetrahydrofolate <-> FAICAR + Tetrahydrofolate  (cytosol)
   Genes: ssah:HSISS4_00027

19. IMP 1,2-hydrolase (decyclizing) (rxn30710_c), EC 2.1.2.3, 3.5.4.10
   FAICAR -> IMP + H2O  (cytosol)
   Genes: ssah:HSISS4_00027

20. ADENYLOSUCCINATE-SYNTHASE-RXN (rxn27686_c), EC 6.3.4.4
   L-Aspartate + GTP + IMP -> Adenylosuccinate + Phosphate + GDP + 2 H+  (cytosol)
   Genes: stf:Ssal_00077

21. 6-N-(1,2-dicarboxyethyl)AMP AMP-lyase (rxn27708_c), EC 4.3.2.2
   Adenylosuccinate <-> AMP + Fumarate  (cytosol)
   Genes: stc:str0045

22. 6-N-(1,2-Dicarboxyethyl)Amp Amp-Lyase (rxn35698_c), EC 4.3.2.2
   SAICAR <-> Fumarate + AICAR  (cytosol)
   Genes: stc:str0045

23. 5'-AMP nucleotidase (rxn30907_c), EC 3.1.3.5, 3.1.3.99
   H2O + IMP <-> Phosphate + Inosine  (cytosol)
   Genes: llm:llmg_0192 or bana:BARAN1_0251 or ssah:HSISS4_00956 or paee:R70331_06225

24. Adenosine Deaminase (rxn31942_c), EC 3.5.4.4
   H2O + H+ + Adenosine <-> NH3 + Inosine  (cytosol)
   Genes: ssah:HSISS4_01125

25. IMP dehydrogenase (rxn27944_c), EC 1.1.1.205
   H2O + NAD + IMP <-> NADH + H+ + XMP  (cytosol)
   Genes: mpl:Mpal_2060

26. Gmp Synthetase (rxn27919_c), EC 6.3.4.1, 6.3.5.2
   XMP + ATP + NH3 -> GMP + PPi + AMP + 3 H+  (cytosol)
   Genes: ssr:SALIVB_0915 or ssah:HSISS4_01051 or ssah:HSISS4_00876

27. 5'-AMP nucleotidase (rxn30908_c), EC 3.1.3.5
   H2O + GMP <-> Phosphate + Guanosine  (cytosol)
   Genes: llm:llmg_0192 or bana:BARAN1_0251 or ssah:HSISS4_00956 or paee:R70331_06225

28. Guanylate Kinase (rxn32176_c), EC 2.7.4.8
   ATP + H+ + GMP <-> ADP + GDP  (cytosol)
   Genes: ssr:SALIVB_0578

29. GMP synthase (rxn38134_c), EC 6.3.5.2
   H2O + ATP + L-Glutamine + XMP -> PPi + AMP + L-Glutamate + 3 H+ + GMP  (cytosol)
   Genes: ssr:SALIVB_0915 or ssah:HSISS4_01051 or ssah:HSISS4_00876

30. Xanthosine 5'-Phosphate Phosphohydrolase (rxn33762_c), EC 3.1.3.5
   H2O + XMP -> Phosphate + Xanthosine  (cytosol)
   Genes: llm:llmg_0192 or bana:BARAN1_0251 or ssah:HSISS4_00956 or paee:R70331_06225

31. Phosphoribosylformylglycinamidine Synthase (rxn32174_c), EC 6.3.5.3
   N-Formyl-GAR + H2O + ATP + L-Glutamine -> 5'-Phosphoribosylformylglycinamidine + ADP + Phosphate + L-Glutamate + H+  (cytosol)
   Genes: ssah:HSISS4_00023

32. Phosphoribosylformylglycinamidine Cyclo-Ligase (rxn32851_c), EC 6.3.3.1
   ATP + 5'-Phosphoribosylformylglycinamidine <-> AIR + ADP + Phosphate + H+  (cytosol)
   Genes: ssr:SALIVB_0046

33. 5-Amino-1-(5-Phospho-D-Ribosyl)Imidazole:Carbon-Dioxide Ligase (Adp-Forming) (rxn05114_c), EC 6.3.4.18
   ATP + H2CO3 + AIR -> 5-phosphoribosyl-5-carboxyaminoimidazole + ADP + Phosphate + 2 H+  (cytosol)
   Genes: ssah:HSISS4_00032

34. 3.6.4.9-RXN (rxn38233_c), EC 3.6.1.15, 3.6.1.3, 3.6.1.5
   H2O + ATP -> ADP + Phosphate + H+  (cytosol)
   Genes: ssah:HSISS4_00989 or scx:AS200_17045 or saf:SULAZ_1426 or oci:FEZ18_08490 or chg:AXF12_06605 or cap:CLDAP_12340 or tbi:Tbis_2120 or bvo:Pan97_47360 or ssah:HSISS4_01490 or syv:AWQ23_14720 or ssu:SSU05_0222 or bfx:BC359_08535 or sca:SCA_1585

35. Deoxyguanosine:orthophosphate ribosyltransferase (rxn01446_c), EC 2.4.2.1, 2.4.2.4
   Guanine + deoxyribose-1-phosphate -> Deoxyguanosine + Phosphate  (cytosol)
   Genes: stf:Ssal_01032 or ssr:SALIVB_0942 or stc:str1113

36. Deoxyinosine:orthophosphate ribosyltransferase (rxn01985_c), EC 2.4.2.1, 2.4.2.4
   HYXN + deoxyribose-1-phosphate -> Deoxyinosine + Phosphate  (cytosol)
   Genes: stf:Ssal_01032 or ssr:SALIVB_0942 or stc:str1113

37. Deoxyadenosine Aminohydrolase (rxn32204_c), EC 3.5.4.4
   H2O + H+ + Deoxyadenosine <-> NH3 + Deoxyinosine  (cytosol)
   Genes: ssah:HSISS4_01125

38. Sulfate Adenylyltransferase (rxn33490_c), EC 2.7.7.4
   PPi + APS -> Sulfate + ATP  (cytosol)
   Genes: gur:Gura_3828 or bob:GN304_01215 or cfm:BJL90_12025 or bvl:BF3285c1_0489 or sno:Snov_3279

39. Adenylylsulfate Kinase (rxn27688_c), EC 2.7.1.25
   ATP + APS <-> ADP + 3-phosphoadenylylsulfate + H+  (cytosol)
   Genes: gur:Gura_3828 or bob:GN304_01215 or cfm:BJL90_12025 or bvl:BF3285c1_0489 or sno:Snov_3279

40. 5-carboxyamino-1-(5-phospho-D-ribosyl)imidazole carboxymutase (rxn05115_c), EC 5.4.99.18
   5'-Phosphoribosyl-4-carboxy-5-aminoimidazole -> 5-phosphoribosyl-5-carboxyaminoimidazole + H+  (cytosol)
   Genes: stj:SALIVA_0054

41. Adenylokinase (rxn27685_c), EC 2.7.4.3
   ATP + AMP + H+ <-> 2 ADP  (cytosol)
   Genes: ssah:HSISS4_01802

42. Xmp:Pyrophosphate Phosphoribosyltransferase (rxn33365_c), EC 2.4.2.22, 2.4.2.8
   PRPP + XAN -> PPi + H+ + XMP  (cytosol)
   Genes: pchi:PC41400_10305 or ssah:HSISS4_01195 or ssr:SALIVB_0012

43. Diphosphate 5-Phospho-Alpha-D-Ribosyltransferase (rxn32386_c), EC 2.4.2.22, 2.4.2.7, 2.4.2.8
   PRPP + Guanine -> PPi + H+ + GMP  (cytosol)
   Genes: pchi:PC41400_10305 or ssah:HSISS4_01195 or syf:Synpcc7942_2454 or ssr:SALIVB_0012 or stj:SALIVA_0866

44. 2',3'-Cyclic GMP 3'-nucleotidohydrolase (rxn19339_c), EC 3.1.4.16
   2',3'-Cyclic GMP + H2O <-> Gp + H+  (cytosol)
   Genes: ssah:HSISS4_00112 or ssah:HSISS4_00956

45. 3'-nucleotidase (GMP) (rxn17765_c), EC 3.1.3.6
   H2O + Gp -> Phosphate + Guanosine  (cytosol)
   Genes: ssah:HSISS4_00112 or ssah:HSISS4_00956

46. 2',3'-Cyclic AMP 3'-nucleotidohydrolase (rxn19338_c), EC 3.1.4.16
   2',3'-Cyclic AMP + H2O <-> 3'-AMP + H+  (cytosol)
   Genes: ssah:HSISS4_00112 or ssah:HSISS4_00956

47. 3'-Adenosine monophosphate phosphohydrolase (rxn17763_c), EC 3.1.3.6
   H2O + 3'-AMP -> Phosphate + Adenosine  (cytosol)
   Genes: ssah:HSISS4_00112 or ssah:HSISS4_00956

48. Purine Nucleoside Phosphorylase (rxn30188_c), EC 2.4.2.1
   Adenosine + Phosphate <-> Adenine + Ribose 1-phosphate  (cytosol)
   Genes: stf:Ssal_01032 or ssr:SALIVB_0942 or stc:str1113

49. Deoxyadenosine:orthophosphate ribosyltransferase (rxn01859_c), EC 2.4.2.1
   Adenine + deoxyribose-1-phosphate -> Deoxyadenosine + Phosphate  (cytosol)
   Genes: stf:Ssal_01032 or ssr:SALIVB_0942 or stc:str1113

50. ADENPRIBOSYLTRAN-RXN (rxn38024_c), EC 2.4.2.7, 2.4.2.8
   PRPP + Adenine -> PPi + AMP + H+  (cytosol)
   Genes: syf:Synpcc7942_2454 or ssr:SALIVB_0012 or stj:SALIVA_0866

51. Inosine:Phosphate Alpha-D-Ribosyltransferase (rxn01358_c), EC 2.4.2.1, 2.4.2.15
   HYXN + Ribose 1-phosphate -> Inosine + Phosphate  (cytosol)
   Genes: stf:Ssal_01032 or ssr:SALIVB_0942 or stc:str1113

52. Xanthosine:Orthophosphate Ribosyltransferase (rxn33382_c), EC 2.4.2.-, 2.4.2.1
   XAN + Ribose 1-phosphate -> Xanthosine + Phosphate  (cytosol)
   Genes: stf:Ssal_01032 or ssr:SALIVB_0942 or stc:str1113

53. Purine Nucleoside Phosphorylase (rxn30189_c), EC 2.4.2.1, 2.4.2.15
   Guanine + Ribose 1-phosphate -> Guanosine + Phosphate  (cytosol)
   Genes: stf:Ssal_01032 or ssr:SALIVB_0942 or stc:str1113

54. XTP pyrophosphohydrolase (rxn01962_c), EC 3.6.1.-, 3.6.1.19, 3.6.1.66
   XTP + H2O -> PPi + 2 H+ + XMP  (cytosol)
   Genes: ssah:HSISS4_00204 or ntr:B0W44_04475 or htq:FRZ44_51300

55. GTP diphosphohydrolase (diphosphate-forming) (rxn33568_c), EC 3.6.1.19, 3.6.1.8
   H2O + GTP -> PPi + 2 H+ + GMP  (cytosol)
   Genes: ssah:HSISS4_00204 or ntr:B0W44_04475 or htq:FRZ44_51300

56. 5'-Nucleotidase (rxn31973_c), EC 3.1.3.5
   H2O + AMP -> Phosphate + Adenosine  (cytosol)
   Genes: llm:llmg_0192 or bana:BARAN1_0251 or ssah:HSISS4_00956 or paee:R70331_06225

57. 2'-Deoxyadenosine 5'-monophosphate phosphohydrolase (rxn33474_c), EC 3.1.3.5
   H2O + dAMP -> Phosphate + Deoxyadenosine  (cytosol)
   Genes: llm:llmg_0192 or bana:BARAN1_0251 or ssah:HSISS4_00956 or paee:R70331_06225

58. 1-(5'-Phosphoribosyl)-5-Amino-4-Imidazolecarboxamide:Pyrophosphate Phosphoribosyltransferase (rxn03039_c), EC 2.4.2.7
   5-Amino-4-imidazolecarboxyamide + PRPP -> AICAR + PPi + H+  (cytosol)
   Genes: syf:Synpcc7942_2454 or stj:SALIVA_0866

59. Adenylate Cyclase, Nucleus (rxn35429_c), EC 4.6.1.1
   ATP -> PPi + H+ + cAMP  (cytosol)
   Genes: bof:FQV39_14950 or len:LEP3755_10520 or lfs:HFV01_24045 or cap:CLDAP_05270 or aba:Acid345_2395 or ter:Tery_3412

60. Adenosine 3',5'-Phosphate 5'-Nucleotidohydrolase, Nucleus (rxn35432_c), EC 3.1.4.17, 3.1.4.53
   cAMP + H2O -> AMP + H+  (cytosol)
   Genes: ccoh:SAMEA4530647_0482

61. Guanylate Cyclase, Nucleus (rxn35443_c), EC 4.6.1.1, 4.6.1.2
   GTP -> cGMP + PPi + H+  (cytosol)
   Genes: bof:FQV39_14950 or len:LEP3755_10520 or lfs:HFV01_24045 or cap:CLDAP_05270 or aba:Acid345_2395 or ter:Tery_3412

62. Hypoxanthine Phosphoribosyltransferase (rxn32969_c), EC 2.4.2.8
   PRPP + HYXN -> PPi + H+ + IMP  (cytosol)
   Genes: ssr:SALIVB_0012

63. Adp-Ribose Pyrophosphatase (rxn28560_c), EC 3.6.1.-, 3.6.1.13, 3.6.1.21
   ADPribose + H2O -> AMP + 2 H+ + ribose-5-phosphate  (cytosol)
   Genes: cazo:G3A45_01085 or ssr:SALIVB_1526

64. APS:ATP adenylyltransferase (rxn35431_c), EC 2.7.7.53
   ATP + APS -> AppppA + Sulfate + H+  (cytosol)
   Genes: cef:CE0265

65. ADP:ATP adenylyltransferase (rxn35428_c), EC 2.7.7.53
   ATP + ADP -> Phosphate + H+ + AppppA  (cytosol)
   Genes: cef:CE0265

66. Phosphoribosylaminoimidazole-Succinocarboxamide Synthetase (rxn37546_c), EC 6.3.2.6
   ATP + L-Aspartate + 5'-Phosphoribosyl-4-carboxy-5-aminoimidazole -> ADP + Phosphate + 2 H+ + SAICAR  (cytosol)
   Genes: stf:Ssal_02141

67. ATP:IDP phosphotransferase (rxn33573_c), EC 2.7.4.6
   ATP + IDP <-> ADP + ITP  (cytosol)
   Genes: ssah:HSISS4_01032

68. Inosine 5'-triphosphate pyrophosphohydrolase (rxn32148_c), EC 3.6.1.-, 3.6.1.19, 3.6.1.8
   H2O + ITP -> PPi + 2 H+ + IMP  (cytosol)
   Genes: ssah:HSISS4_00204 or ntr:B0W44_04475 or htq:FRZ44_51300

69. ATP:ADP phosphatransferase (rxn14393_c)
   ->
   Genes: ssah:HSISS4_01032 Closed in the default model.

70. Gdp Phosphotransferase (rxn33024_c), EC 2.7.4.6
   ATP + GDP <-> ADP + GTP  (cytosol)
   Genes: ssah:HSISS4_01032

71. Atp:Didp Phosphotransferase (rxn02517_c), EC 2.7.4.6
   dIDP + ATP <-> dITP + ADP  (cytosol)
   Genes: ssah:HSISS4_01032

72. 2'-Deoxyinosine-5'-triphosphate pyrophosphohydrolase (rxn02518_c), EC 3.6.1.-, 3.6.1.19
   dITP + H2O -> dIMP + PPi + 2 H+  (cytosol)
   Genes: ssah:HSISS4_00204 or ntr:B0W44_04475 or htq:FRZ44_51300

Genes: abi:Aboo_1160, jpo:G7058_09485, strs:SSAL8618_04260, ssr:SALIVB_1290, ssah:HSISS4_00114, stj:SALIVA_1522, lai:LAC30SC_07970, ssah:HSISS4_00351, ssah:HSISS4_00030, ssah:HSISS4_00024, ssah:HSISS4_00027, ssr:SALIVB_0915, ssah:HSISS4_01051, ssah:HSISS4_00876, ssah:HSISS4_00989, scx:AS200_17045, saf:SULAZ_1426, oci:FEZ18_08490, chg:AXF12_06605, cap:CLDAP_12340, tbi:Tbis_2120, bvo:Pan97_47360, ssah:HSISS4_01490, syv:AWQ23_14720, ssu:SSU05_0222, bfx:BC359_08535, sca:SCA_1585, stf:Ssal_01032, ssr:SALIVB_0942, stc:str1113, gur:Gura_3828, bob:GN304_01215, cfm:BJL90_12025, bvl:BF3285c1_0489, sno:Snov_3279, stf:Ssal_00077, ssah:HSISS4_00023, stj:SALIVA_0054, ssah:HSISS4_01802, pchi:PC41400_10305, ssah:HSISS4_01195, ssr:SALIVB_0012, syf:Synpcc7942_2454, stj:SALIVA_0866, stf:Ssal_02137, stc:str0034, ssah:HSISS4_00112, ssah:HSISS4_00956, ssah:HSISS4_00204, ntr:B0W44_04475, htq:FRZ44_51300, ssah:HSISS4_01125, llm:llmg_0192, bana:BARAN1_0251, paee:R70331_06225, ssr:SALIVB_0578, ssr:SALIVB_0046, ccoh:SAMEA4530647_0482, bof:FQV39_14950, len:LEP3755_10520, lfs:HFV01_24045, cap:CLDAP_05270, aba:Acid345_2395, ter:Tery_3412, ssah:HSISS4_00032, mpl:Mpal_2060, cazo:G3A45_01085, ssr:SALIVB_1526, cef:CE0265, stc:str0045, ssr:SALIVB_1191, stf:Ssal_02141, ssah:HSISS4_01032, tav:G4V39_10830